Path2Models BMID000000140916: Sulfur metabolism
Organism: Pyrococcus kodakaraensis (strain ATCC BAA-918 / JCM 12380 / KOD1)
4 reactions and 4 genes.
The model assigns no subsystems; reactions are grouped by the KEGG pathway of their KEGG reaction, so a group may be only a fragment of its pathway. Arrows are two-way because the pipeline did not curate directions.

- acetate + L-cysteine zwitterion ⇌ O-acetyl-L-serine zwitterion + hydrogen sulfide in the intracellular. O3-acetyl-L-serine:hydrogen-sulfide 2-amino-2-carboxyethyltransferase (EC 2.5.1.47, 2.5.1.49, 2.5.1.65, 4.2.99.8), encoded by TK_RS08415 [TK1687] or MetaCyc_GH72_1719_MONOMER.
- CoA + O-acetyl-L-serine zwitterion ⇌ acetyl-CoA(4-) + L-serine in the intracellular. acetyl-CoA:L-serine O-acetyltransferase (EC 2.3.1.30), no gene assigned.
- O-succinyl-L-homoserinate(1-) + hydrogen sulfide ⇌ homocysteine zwitterion + succinate(2-) in the intracellular. O4-succinyl-L-homoserine:hydrogen sulfide S-(3-amino-3-carboxypropyl)transferase (EC 2.5.1.-, 2.5.1.48, 4.2.99.9), encoded by TK_RS07210 [TK1449].
- H(+) + thioredoxin disulfide + adenosine 3',5'-bisphosphate + HSO(3)(-) ⇌ thioredoxin + 3'-phosphoadenosine-5'-phosphosulfate in the intracellular. adenosine 3',5'-bisphosphate,sulfite:oxidized-thioredoxin oxidoreductase (3'-phosphoadenosine-5'-phosphosulfate -forming) (EC 1.8.4.8), encoded by TK_RS06525 [TK1315].

Genes: TK_RS07210, TK_RS08415, MetaCyc_GH72_1719_MONOMER, TK_RS06525